Peptide metabolism in Bacillus cereus BAG2X1 1
Subsystem of AGORA2 Bacillus cereus BAG2X1 1, a genome-scale metabolic model of Bacillus cereus BAG2X1 1, version 2.01. It holds 19 reactions and 10 genes.

1. alpha-amino acid:NAD+ oxidoreductase (deaminating) (AAAOR)
   alpha-Amino acid + Water + Nicotinamide adenine dinucleotide <-> 2-Oxocarboxylate + Nicotinamide adenine dinucleotide - reduced + Ammonium  (cytosol)
   Genes: WP_000171361.1 or ICU_RS06210

2. Hydrolysis of L-alanyl-L-aspartate (ALAASP1c), EC 3.4.11.23
   L-alanyl-L-aspartate + Water <-> L-alanine + L-aspartate  (cytosol)
   Genes: (ICU_RS00725 or WP_000628432.1 or ICU_RS16425 or ICU_RS25375) or ICU_RS02655 or (ICU_RS06040 or ICU_RS07640) or ICU_RS12955
   MetaNetX MNXR63966

3. Hydrolysis of L-alanyl-L-glutamine (ALAGLN1c), EC 3.4.11.23
   L-alanyl-L-glutamine + Water <-> L-alanine + L-glutamine  (cytosol)
   Genes: (ICU_RS16425 or ICU_RS25375 or WP_000628432.1 or ICU_RS00725) or ICU_RS02655 or (ICU_RS06040 or ICU_RS07640) or ICU_RS12955
   MetaNetX MNXR63967

4. Hydrolysis of L-alanyl-L-glutamate (ALAGLU1c), EC 3.4.11.23
   L-alanyl-L-glutamate + Water <-> L-alanine + L-glutamate  (cytosol)
   Genes: (WP_000628432.1 or ICU_RS16425 or ICU_RS25375 or ICU_RS00725) or ICU_RS02655 or (ICU_RS07640 or ICU_RS06040) or ICU_RS12955
   MetaNetX MNXR46338

5. Hydrolysis of L-alanylglycine (ALAGLY1c), EC 3.4.11.23
   L-alanylglycine + Water <-> L-alanine + Glycine  (cytosol)
   Genes: (ICU_RS00725 or ICU_RS16425 or ICU_RS25375 or WP_000628432.1) or ICU_RS02655 or (ICU_RS06040 or ICU_RS07640) or ICU_RS12955
   MetaNetX MNXR63968

6. Hydrolysis of L-alanyl-L-histidine (ALAHIS1c), EC 3.4.11.23
   L-alanyl-L-histidine + Water <-> L-alanine + L-histidine  (cytosol)
   Genes: (WP_000628432.1 or ICU_RS16425 or ICU_RS25375 or ICU_RS00725) or ICU_RS02655 or (ICU_RS06040 or ICU_RS07640) or ICU_RS12955
   MetaNetX MNXR63969

7. Hydrolysis of L-alanyl-L-leucine (ALALEU1c), EC 3.4.11.23
   L-alanyl-L-leucine + Water <-> L-alanine + L-leucine  (cytosol)
   Genes: (ICU_RS00725 or ICU_RS16425 or ICU_RS25375 or WP_000628432.1) or ICU_RS02655 or (ICU_RS06040 or ICU_RS07640) or ICU_RS12955
   MetaNetX MNXR14387

8. Hydrolysis of L-alanyl-L-threonine (ALATHR1c), EC 3.4.11.23
   L-alanyl-L-threonine + Water <-> L-alanine + L-threonine  (cytosol)
   Genes: (ICU_RS00725 or ICU_RS25375 or ICU_RS16425 or WP_000628432.1) or ICU_RS02655 or (ICU_RS07640 or ICU_RS06040) or ICU_RS12955
   MetaNetX MNXR80879

9. Hydrolysis of L-methionyl-L-alanine (METALA1c), EC 3.4.11.23
   Water + L-methionyl-L-alanine <-> L-alanine + L-methionine  (cytosol)
   Genes: (WP_000628432.1 or ICU_RS25375 or ICU_RS16425 or ICU_RS00725) or ICU_RS02655 or (ICU_RS06040 or ICU_RS07640) or ICU_RS12955
   MetaNetX MNXR80876

10. Hydrolysis of Glycyl-L-methionine (GLYMET1c), EC 3.4.11.23
   Glycyl-L-methionine + Water <-> Glycine + L-methionine  (cytosol)
   Genes: (WP_000628432.1 or ICU_RS16425 or ICU_RS25375 or ICU_RS00725) or ICU_RS02655 or (ICU_RS07640 or ICU_RS06040) or ICU_RS12955
   MetaNetX MNXR63965

11. Hydrolysis of Glycyl-L-asparagine (GLYASN1c), EC 3.4.11.23
   Glycyl-L-asparagine + Water <-> L-asparagine + Glycine  (cytosol)
   Genes: (WP_000628432.1 or ICU_RS25375 or ICU_RS16425 or ICU_RS00725) or ICU_RS02655 or (ICU_RS07640 or ICU_RS06040) or ICU_RS12955
   MetaNetX MNXR63971

12. Hydrolysis of Glycyl-L-aspartate (GLYASP1c), EC 3.4.11.23
   Glycyl-L-aspartate + Water <-> L-aspartate + Glycine  (cytosol)
   Genes: (ICU_RS16425 or ICU_RS25375 or WP_000628432.1 or ICU_RS00725) or ICU_RS02655 or (ICU_RS06040 or ICU_RS07640) or ICU_RS12955
   MetaNetX MNXR63975

13. Hydrolysis of Glycyl-L-glutamine (GLYGLN1c), EC 3.4.11.23
   Glycyl-L-glutamine + Water <-> L-glutamine + Glycine  (cytosol)
   Genes: (WP_000628432.1 or ICU_RS16425 or ICU_RS25375 or ICU_RS00725) or ICU_RS02655 or (ICU_RS06040 or ICU_RS07640) or ICU_RS12955
   MetaNetX MNXR63972

14. Hydrolysis of Glycyl-L-glutamate (GLYGLU1c), EC 3.4.11.23
   Glycyl-L-glutamate + Water <-> L-glutamate + Glycine  (cytosol)
   Genes: (WP_000628432.1 or ICU_RS25375 or ICU_RS16425 or ICU_RS00725) or ICU_RS02655 or (ICU_RS07640 or ICU_RS06040) or ICU_RS12955
   MetaNetX MNXR63973

15. Hydrolysis of Glycylleucine (GLYLEUHYDROc), EC 3.4.11.2
   Glycylleucine + Water <-> Glycine + L-leucine  (cytosol)
   Genes: (ICU_RS00725 or ICU_RS25375 or ICU_RS16425 or WP_000628432.1) or ICU_RS02655 or (ICU_RS07640 or ICU_RS06040) or ICU_RS12955
   MetaNetX MNXR100349

16. Hydrolysis of Glycylphenylalanine (GLYPHEHYc), EC 3.4.11.2
   Glycylphenylalanine + Water <-> Glycine + L-phenylalanine  (cytosol)
   Genes: (WP_000628432.1 or ICU_RS16425 or ICU_RS25375 or ICU_RS00725) or ICU_RS02655 or (ICU_RS06040 or ICU_RS07640) or ICU_RS12955
   MetaNetX MNXR100357

17. Hydrolysis of Prolylglycine (GLYPROPRO1c), EC 3.4.13.18
   Glycylproline + Water <-> Glycine + L-proline  (cytosol)
   Genes: (WP_000628432.1 or ICU_RS16425 or ICU_RS25375 or ICU_RS00725) or ICU_RS02655 or (ICU_RS07640 or ICU_RS06040) or ICU_RS12955
   MetaNetX MNXR100360

18. Hydrolysis of Glycyl-L-tyrosine (GLYTYR1c), EC 3.4.11.23
   Glycyl-L-tyrosine + Water <-> Glycine + L-tyrosine  (cytosol)
   Genes: (ICU_RS00725 or ICU_RS16425 or ICU_RS25375 or WP_000628432.1) or ICU_RS02655 or (ICU_RS07640 or ICU_RS06040) or ICU_RS12955
   MetaNetX MNXR29607

19. Gly-Cys aminopeptidase (AMPTASEGC)
   Gly-Cys + Water -> L-cysteine + Glycine  (cytosol)
   Genes: (ICU_RS25375 or ICU_RS16425 or WP_000628432.1 or ICU_RS00725) or ICU_RS02655 or (ICU_RS07640 or ICU_RS06040) or ICU_RS12955
   MetaNetX MNXR29604

Genes: WP_000171361.1, ICU_RS06210, ICU_RS00725, WP_000628432.1, ICU_RS16425, ICU_RS25375, ICU_RS02655, ICU_RS06040, ICU_RS07640, ICU_RS12955